# Cardiolipin Biosynthesis CL(i-12:0/17:0/a-17:0/21:0) (SMP0224730)

Organism: Homo sapiens
Category: Metabolite Pathway / Metabolic

## Summary
Cardiolipin (CL) is an important component of the inner mitochondrial membrane where it constitutes about 20% of the total lipid composition. It is essential for the optimal function of numerous enzymes that are involved in mitochondrial energy metabolism (Wikipedia). Cardiolipin biosynthesis occurs mainly in the mitochondria, but there also exists an alternative synthesis route for CDP-diacylglycerol that takes place in the endoplasmic reticulum. This second route may supplement this pathway. All membrane-localized enzymes are coloured dark green in the image. First, dihydroxyacetone phosphate (or glycerone phosphate) from glycolysis is used by the cytosolic enzyme glycerol-3-phosphate dehydrogenase [NAD(+)] to synthesize sn-glycerol 3-phosphate. Second, the mitochondrial outer membrane enzyme glycerol-3-phosphate acyltransferase esterifies an acyl-group to the sn-1 position of sn-glycerol 3-phosphate to form 1-acyl-sn-glycerol 3-phosphate (lysophosphatidic acid or LPA). Third, the enzyme 1-acyl-sn-glycerol-3-phosphate acyltransferase converts LPA into phosphatidic acid (PA or 1,2-diacyl-sn-glycerol 3-phosphate) by esterifying an acyl-group to the sn-2 position of the glycerol backbone. PA is then transferred to the inner mitochondrial membrane to continue cardiolipin synthesis. Fourth, magnesium-dependent phosphatidate cytidylyltransferase catalyzes the conversion of PA into CDP-diacylglycerol. Fifth, CDP-diacylglycerol--glycerol-3-phosphate 3-phosphatidyltransferase synthesizes phosphatidylglycerophosphate (PGP). Sixth, phosphatidylglycerophosphatase and protein-tyrosine phosphatase dephosphorylates PGP to form phosphatidylglycerol (PG). Last, cardiolipin synthase catalyzes the synthesis of cardiolipin by transferring a phosphatidyl group from a second CDP-diacylglycerol to PG. It requires a divalent metal cation cofactor.

## References
PMID 16678169, PMID 21173190, PMID 22409430, PMID 18238778, PMID 16460752, PMID 24549054, PMID 7772607, PMID 14702039, PMID 17974005